AGORA2 Fusobacterium necrophorum subsp funduliforme 1 1 36S: Cell wall biosynthesis
Organism: Fusobacterium necrophorum subsp funduliforme 1 1 36S
18 reactions and 15 genes.

- Acetyl-CoA + D-Glucosamine 1-phosphate -> N-Acetyl-D-glucosamine 1-phosphate + CoA + H+ in the cytosol. glucosamine-1-phosphate N-acetyltransferase (EC 2.3.1.157), encoded by Fusobacterium_necrophorum_subsp_funduliforme_1_1_36S__.RAST.CDS.645 and Fusobacterium_necrophorum_subsp_funduliforme_1_1_36S__.RAST.CDS.645.
- Glycerol 3-phosphate + fa6coa,Iso-C16:0 CoA Isohexadecanoyl-CoA <-> 1-hexadecanoyl-sn-glycerol 3-phosphate + CoA in the cytosol. Hexadecanoyl(palmitoyl)-glycerol-3-phosphate O-acyltransferase, encoded by Fusobacterium_necrophorum_subsp_funduliforme_1_1_36S__.RAST.CDS.674 and Fusobacterium_necrophorum_subsp_funduliforme_1_1_36S__.RAST.CDS.1757.
- D-Glucosamine 1-phosphate <-> D-Glucosamine 6-phosphate in the cytosol. phosphoglucosamine mutase (EC 5.4.2.10), encoded by Fusobacterium_necrophorum_subsp_funduliforme_1_1_36S__.RAST.CDS.1762 or Fusobacterium_necrophorum_subsp_funduliforme_1_1_36S__.RAST.CDS.484.
- Glycerol 3-phosphate + Stearoyl-CoA (n-C18:0CoA) -> 1-octadecanoyl-sn-glycerol 3-phosphate + CoA in the cytosol. Stearoyl-glycerol-3-phosphate O-acyltransferase, encoded by Fusobacterium_necrophorum_subsp_funduliforme_1_1_36S__.RAST.CDS.1757 and Fusobacterium_necrophorum_subsp_funduliforme_1_1_36S__.RAST.CDS.674.
- Glycerol 3-phosphate + Tetradecanoyl-CoA (n-C14:0CoA) <-> 1-tetradecanoyl-sn-glycerol 3-phosphate + CoA in the cytosol. Tetradecanoyl-CoA(myristoyl)-glycerol-3-phosphate O-acyltransferase, encoded by Fusobacterium_necrophorum_subsp_funduliforme_1_1_36S__.RAST.CDS.1757 and Fusobacterium_necrophorum_subsp_funduliforme_1_1_36S__.RAST.CDS.674.
- dTDP-4-dehydro-6-deoxy-alpha-D-glucose(2-) -> dTDP-4-dehydro-6-deoxy-L-mannose(2-) in the cytosol. DTDP-4-Dehydrorhamnose 3, 5-Epimerase (EC 5.1.3.13), encoded by Fusobacterium_necrophorum_subsp_funduliforme_1_1_36S__.RAST.CDS.797.
- H+ + NADPH + UDP-N-acetyl-3-O-(1-carboxyvinyl)-D-glucosamine -> NADP+ + UDP-N-acetylmuramate in the cytosol. UDP-N-acetylenolpyruvoylglucosamine reductase (EC 1.1.1.158), encoded by Fusobacterium_necrophorum_subsp_funduliforme_1_1_36S__.RAST.CDS.364.
- L-alanine + ATP + UDP-N-acetylmuramate -> ADP + H+ + phosphate + UDP-N-acetylmuramoyl-L-alanine in the cytosol. UDP-N-acetylmuramoyl-L-alanine synthetase (EC 6.3.2.8), encoded by Fusobacterium_necrophorum_subsp_funduliforme_1_1_36S__.RAST.CDS.363.
- ATP + D-Glutamate + UDP-N-acetylmuramoyl-L-alanine -> ADP + H+ + phosphate + UDP-N-acetylmuramoyl-L-alanyl-D-glutamate in the cytosol. UDP-N-acetylmuramoyl-L-alanyl-D-glutamate synthetase (EC 6.3.2.9), encoded by Fusobacterium_necrophorum_subsp_funduliforme_1_1_36S__.RAST.CDS.361.
- meso-2,6-Diaminoheptanedioate + ATP + UDP-N-acetylmuramoyl-L-alanyl-D-glutamate -> ADP + H+ + phosphate + UDP-N-acetylmuramoyl-L-alanyl-D-gamma-glutamyl-meso-2,6-diaminopimelate in the cytosol. UDP-N-acetylmuramoyl-L-alanyl-D-glutamyl-meso-2,6-diaminopimelate synthetase (EC 6.3.2.13), encoded by Fusobacterium_necrophorum_subsp_funduliforme_1_1_36S__.RAST.CDS.273.
- D-Alanyl-D-alanine + ATP + UDP-N-acetylmuramoyl-L-alanyl-D-gamma-glutamyl-meso-2,6-diaminopimelate -> ADP + H+ + phosphate + UDP-N-acetylmuramoyl-L-alanyl-D-glutamyl-meso-2,6-diaminopimeloyl-D-alanyl-D-alanine in the cytosol. UDP-N-acetylmuramoyl-L-alanyl-D-glutamyl-meso-2,6-diaminopimeloyl-D-alanyl-D-alanine synthetase (EC 6.3.2.15), no gene assigned.
- Undecaprenyl phosphate + UDP-N-acetylmuramoyl-L-alanyl-D-glutamyl-meso-2,6-diaminopimeloyl-D-alanyl-D-alanine -> Undecaprenyl-diphospho-N-acetylmuramoyl-L-alanyl-D-glutamyl-meso-2,6-diaminopimeloyl-D-alanyl-D-alanine + UMP in the cytosol. phospho-N-acetylmuramoyl-pentapeptide-transferase (meso-2,6-diaminopimelate) (EC 2.7.8.13), encoded by Fusobacterium_necrophorum_subsp_funduliforme_1_1_36S__.RAST.CDS.360.
- UDP-N-acetyl-alpha-D-glucosamine(2-) + Undecaprenyl-diphospho-N-acetylmuramoyl-L-alanyl-D-glutamyl-meso-2,6-diaminopimeloyl-D-alanyl-D-alanine -> H+ + Undecaprenyl-diphospho-N-acetylmuramoyl-(N-acetylglucosamine)-L-ala-D-glu-meso-2,6-diaminopimeloyl-D-ala-D-ala + UDP in the cytosol. UDP-N-acetylglucosamine-N-acetylmuramyl-(pentapeptide)pyrophosphoryl-undecaprenol N-acetylglucosamine transferase (EC 2.4.1.227), encoded by Fusobacterium_necrophorum_subsp_funduliforme_1_1_36S__.RAST.CDS.362.
- Peptidoglycan polymer (n-1 subunits) + H+ + Undecaprenyl-diphospho-N-acetylmuramoyl-(N-acetylglucosamine)-L-ala-D-glu-meso-2,6-diaminopimeloyl-D-ala-D-ala -> Peptidoglycan polymer (n subunits) + CO2 + Undecaprenyl diphosphate in the cytosol. Peptidoglycan subunit synthesis, encoded by Fusobacterium_necrophorum_subsp_funduliforme_1_1_36S__.RAST.CDS.1291.
- H2O + Undecaprenyl diphosphate -> H+ + phosphate + Undecaprenyl phosphate in the cytosol. undecaprenyl-diphosphatase (EC 3.6.1.27), encoded by Fusobacterium_necrophorum_subsp_funduliforme_1_1_36S__.RAST.CDS.1007.
- UDP-N-acetylmuramoyl-L-alanyl-gamma-D-glutamyl-L-lysyl-D-alanyl-D-alanine + Undecaprenyl phosphate -> Undecaprenyl-diphospho-N-acetylmuramoyl-L-alanyl-gamma-D-glutamyl-L-lysyl-D-alanyl-D-alanine + UMP in the cytosol. phospho-N-acetylmuramoyl-pentapeptide-transferase (gamma-glutamate) (EC 2.7.8.13), encoded by Fusobacterium_necrophorum_subsp_funduliforme_1_1_36S__.RAST.CDS.360.
- Undecaprenyl-diphospho-N-acetylmuramoyl-L-alanyl-gamma-D-glutamyl-L-lysyl-D-alanyl-D-alanine + UDP-N-acetyl-alpha-D-glucosamine(2-) -> H+ + Undecaprenyl-diphospho-N-acetylmuramoyl-(N-acetylglucosamine)-L-alanyl-gamma-D-glutamyl-L-lysyl-D-alanyl-D-alanine + UDP in the cytosol. UDP-N-acetylglucosamine-N-acetylmuramyl-(pentapeptide)pyrophosphoryl-undecaprenol N-acetylglucosamine transferase (EC 2.4.1.227), encoded by Fusobacterium_necrophorum_subsp_funduliforme_1_1_36S__.RAST.CDS.362.
- Farnesyl diphosphate + 8 Isopentenyl diphosphate -> 8 Diphosphate + Undecaprenyl diphosphate in the cytosol. Undecaprenyl diphosphate synthase (EC 2.5.1.31), encoded by Fusobacterium_necrophorum_subsp_funduliforme_1_1_36S__.RAST.CDS.175.

Genes: Fusobacterium_necrophorum_subsp_funduliforme_1_1_36S__.RAST.CDS.645, Fusobacterium_necrophorum_subsp_funduliforme_1_1_36S__.RAST.CDS.674, Fusobacterium_necrophorum_subsp_funduliforme_1_1_36S__.RAST.CDS.1757, Fusobacterium_necrophorum_subsp_funduliforme_1_1_36S__.RAST.CDS.360, Fusobacterium_necrophorum_subsp_funduliforme_1_1_36S__.RAST.CDS.1291, Fusobacterium_necrophorum_subsp_funduliforme_1_1_36S__.RAST.CDS.1762, Fusobacterium_necrophorum_subsp_funduliforme_1_1_36S__.RAST.CDS.484, Fusobacterium_necrophorum_subsp_funduliforme_1_1_36S__.RAST.CDS.797, Fusobacterium_necrophorum_subsp_funduliforme_1_1_36S__.RAST.CDS.273, Fusobacterium_necrophorum_subsp_funduliforme_1_1_36S__.RAST.CDS.362, Fusobacterium_necrophorum_subsp_funduliforme_1_1_36S__.RAST.CDS.361, Fusobacterium_necrophorum_subsp_funduliforme_1_1_36S__.RAST.CDS.363, Fusobacterium_necrophorum_subsp_funduliforme_1_1_36S__.RAST.CDS.364, Fusobacterium_necrophorum_subsp_funduliforme_1_1_36S__.RAST.CDS.1007, Fusobacterium_necrophorum_subsp_funduliforme_1_1_36S__.RAST.CDS.175